# Glycerolipid metabolism - Geminocystis sp. NIES-3709
KEGG pathway gen00561
Organism: Geminocystis sp. NIES-3709 (Prokaryotes > Bacteria > Cyanobacteriota > Geminocystis)
The steps and any description are KEGG's general ones. This genome's genes are matched to them by orthology.
Class: Metabolism > Lipid metabolism

Acylglycerol degradation (module M00098, partly present)
1) Triacylglycerol => 1,2-Diacyl-sn-glycerol. Triacylglycerol + H2O <=> 1,2-Diacyl-sn-glycerol + Fatty acid (R02250, EC 3.1.1.3). Catalysed by triacylglycerol lipase: GM3709_416.
2) 1,2-Diacyl-sn-glycerol => 1-Acylglycerol. 1,2-Diacyl-sn-glycerol + H2O <=> 1-Acylglycerol + Fatty acid (R02687, EC 3.1.1.3). Catalysed by triacylglycerol lipase: GM3709_416.
3) 1-Acylglycerol => Glycerol. Reaction R01351. No gene is listed for this step.

Triacylglycerol biosynthesis (module M00089, partly present)
1) sn-Glycerol 3-phosphate => 1-Acyl-sn-glycerol 3-phosphate. Reaction R00851. No gene is listed for this step.
2) 1-Acyl-sn-glycerol 3-phosphate => Phosphatidate. Phosphatidate + CoA <=> 1-Acyl-sn-glycerol 3-phosphate + Acyl-CoA (R02241, EC 2.3.1.51). Catalysed by 1-acyl-sn-glycerol-3-phosphate acyltransferase: GM3709_827.
3) Phosphatidate => 1,2-Diacyl-sn-glycerol. Reaction R02239. No gene is listed for this step.
4) 1,2-Diacyl-sn-glycerol => Triacylglycerol. Triacylglycerol + CoA <=> 1,2-Diacyl-sn-glycerol + Acyl-CoA (R02251, EC 2.3.1.20). Catalysed by diacylglycerol/phytol O-acyltransferase: GM3709_818.

Further reactions
* UDP-glucose => UDP-6-sulfoquinovose. UDP-glucose + Sulfite <=> UDP-6-sulfoquinovose + H2O (R05775, EC 3.13.1.1). Catalysed by UDP-sulfoquinovose synthase: GM3709_370.
* Acyl phosphate + sn-Glycerol 3-phosphate => 1-Acyl-sn-glycerol 3-phosphate. Acyl phosphate + sn-Glycerol 3-phosphate <=> 1-Acyl-sn-glycerol 3-phosphate + Orthophosphate (R12241, EC 2.3.1.275). Catalysed by acyl phosphate:glycerol-3-phosphate acyltransferase: GM3709_1386.
* 1,2-Diacyl-sn-glycerol => Phosphatidate. ATP + 1,2-Diacyl-sn-glycerol <=> ADP + Phosphatidate (R02240, EC 2.7.1.107). Catalysed by diacylglycerol kinase (ATP): GM3709_573.
* 1,2-Diacyl-sn-glycerol => 3-D-Glucosyl-1,2-diacylglycerol. UDP-glucose + 1,2-Diacyl-sn-glycerol <=> UDP + 3-D-Glucosyl-1,2-diacylglycerol (R02689, EC 2.4.1.336). Catalysed by 1,2-diacylglycerol 3-beta-glucosyltransferase: GM3709_185.
* 3-D-Glucosyl-1,2-diacylglycerol <=> 1,2-Diacyl-3-beta-D-galactosyl-sn-glycerol (R11080, EC 5.1.3.34). Catalysed by monoglucosyldiacylglycerol epimerase: GM3709_3484.
* D-Glycerate => 3-Phospho-D-glycerate. ATP + D-Glycerate <=> ADP + 3-Phospho-D-glycerate (R01514, EC 2.7.1.31). Catalysed by D-glycerate 3-kinase: GM3709_2155.
* Acyl-[acyl-carrier protein] => Acyl phosphate. Acyl-[acyl-carrier protein] + Orthophosphate <=> Acyl phosphate + Acyl-carrier protein (R12240, EC 2.3.1.274). Catalysed by phosphate acyltransferase: GM3709_1523.
